Methane metabolism in Frateuria aurantia (strain ATCC 33424 / DSM 6220 / NBRC 3245 / NCIMB 13370)
Subsystem of Path2Models BMID000000140422, a genome-scale metabolic model of Frateuria aurantia (strain ATCC 33424 / DSM 6220 / NBRC 3245 / NCIMB 13370). It holds 20 reactions and 30 genes.
The model assigns no subsystems; reactions are grouped by the KEGG pathway of their KEGG reaction, so a group may be only a fragment of its pathway. Arrows are two-way because the pipeline did not curate directions.

1. D-fructose-1,6-bisphosphate D-glyceraldehyde-3-phosphate-lyase (glycerone-phosphate-forming) (MNXR2184_i), EC 4.1.2.13
   D-fructofuranose 1,6-bisphosphate(4-) <=> D-glyceraldehyde 3-phosphate + glycerone phosphate  (intracellular)
   Genes: Fraau_0396

2. D-Fructose-1,6-bisphosphate 1-phosphohydrolase (MNXR39683_i), EC 3.1.3.11
   H2O + D-fructofuranose 1,6-bisphosphate(4-) <=> beta-D-fructofuranose 6-phosphate(2-) + phosphate  (intracellular)
   Genes: Fraau_0024

3. ATP:D-fructose-6-phosphate 1-phosphotransferase (MNXR39694_i), EC 2.7.1.11
   H(+) + D-fructofuranose 1,6-bisphosphate(4-) + ADP <=> ATP + beta-D-fructofuranose 6-phosphate(2-)  (intracellular)
   Genes: Fraau_0024

4. (S)-malate:NAD+ oxidoreductase (MNXR3464_i), EC 1.1.1.299, 1.1.1.37, 1.1.1.38
   H(+) + NADH(2-) + oxaloacetate <=> NAD(+) + (S)-malate  (intracellular)
   Genes: Fraau_1156

5. 3-Phospho-D-glycerate:NAD+ 2-oxidoreductase (MNXR4184_i), EC 1.1.1.95
   H(+) + NADH(2-) + 3-phospho-hydroxypyruvate <=> 3-phospho-D-glycerate + NAD(+)  (intracellular)
   Genes: Fraau_2375

6. 2-Phospho-D-glycerate 2,3-phosphomutase (MNXR4195_i), EC 5.4.2.1, 5.4.2.4
   3-phospho-D-glycerate <=> 2-phospho-D-glycerate  (intracellular)
   Genes: Fraau_0089 or Fraau_0441 or Fraau_2256

7. 2-phospho-D-glycerate hydro-lyase (phosphoenolpyruvate-forming) (MNXR1898_i), EC 4.2.1.11
   H2O + phosphoenolpyruvate <=> 2-phospho-D-glycerate  (intracellular)
   Genes: Fraau_1879

8. S-(hydroxymethyl)glutathione dehydrogenase (MNXR2062_i), EC 1.-.-.-, 1.1.1.284
   H(+) + NADH(2-) + S-formylglutathionate(1-) <=> S-(hydroxymethyl)glutathione(1-) + NAD(+)  (intracellular)
   Genes: Fraau_1197

9. methanol:NAD+ oxidoreductase (MNXR640_i), EC 1.1.1.244
   H(+) + NADH(2-) + formaldehyde <=> methanol + NAD(+)  (intracellular)
   Genes: Fraau_0533

10. Methanol:oxygen oxidereductase (MNXR10335_i), EC 1.1.3.13
   hydrogen peroxide + formaldehyde <=> methanol + dioxygen  (intracellular)
   Genes: Fraau_0533

11. methanol:ferricytochrome-c oxidoreductase (MNXR14745_i), EC 1.1.2.7
   2 H(+) + 2 ferrocytochrome c + formaldehyde <=> methanol + 2 ferricytochrome c  (intracellular)
   Genes: Fraau_0533

12. 3-Phosphoserine:2-oxoglutarate aminotransferase (MNXR32268_i), EC 2.6.1.52
   2-oxoglutarate + O-phospho-L-serine <=> 3-phospho-hydroxypyruvate + L-glutamate  (intracellular)
   Genes: Fraau_1191 or Fraau_2069

13. ATP:acetate phosphotransferase (MNXR390_i), EC 2.7.2.1, 2.7.2.15
   acetyl phosphate(2-) + ADP <=> acetate + ATP  (intracellular)
   Genes: Fraau_1429

14. phosphate:oxaloacetate carboxy-lyase (adding phosphate;phosphoenolpyruvate-forming) (MNXR4381_i), EC 4.1.1.31
   H(+) + oxaloacetate + phosphate <=> CO(2) + H2O + phosphoenolpyruvate  (intracellular)
   Genes: Fraau_0346

15. pyruvate:ferredoxin 2-oxidoreductase (CoA-acetylating) (MNXR56605_i), EC 1.2.7.-, 1.2.7.1
   H(+) + CO(2) + reduced ferredoxin + acetyl-CoA(4-) <=> CoA + oxidized ferredoxin + pyruvate  (intracellular)
   Genes: Fraau_1140 or Fraau_1141 or Fraau_1142 or Fraau_1674 or Fraau_2586 or Fraau_2587 or Fraau_2588 or Fraau_2589 or Fraau_2684 or Fraau_2685 or Fraau_2698

16. ATP:pyruvate,water phosphotransferase (MNXR4414_i), EC 2.7.9.2
   H2O + pyruvate + ATP <=> 2 H(+) + AMP + phosphoenolpyruvate + phosphate  (intracellular)
   Genes: Fraau_2541 or Fraau_0394

17. S-Formylglutathione hydrolase (MNXR4826_i), EC 3.1.2.12
   H2O + S-formylglutathionate(1-) <=> H(+) + formate + glutathione  (intracellular)
   Genes: Fraau_2182

18. 5,10-Methylenetetrahydrofolate:glycine hydroxymethyltransferase (MNXR2619_i), EC 2.1.2.1
   (6R)-5,10-methylenetetrahydrofolate + H2O + glycine <=> L-serine + (6S)-5,6,7,8-tetrahydrofolate  (intracellular)
   Genes: Fraau_0446 or Fraau_2806

19. 5,10-methylenetetrahydromethanopterin:glycine hydroxymethyltransferase (MNXR18595_i), EC 2.1.2.-, 2.1.2.1
   H2O + glycine + 5,10-methylenetetrahydromethanopterin(3-) <=> L-serine + 5,6,7,8-tetrahydromethanopterin(3-)  (intracellular)
   Genes: Fraau_0446

20. L-Serine:glyoxylate aminotransferase (MNXR5465_i), EC 2.6.1.45
   L-serine + glyoxylate <=> glycine + 3-hydroxypyruvate  (intracellular)
   Genes: Fraau_0446